One subsystem of 525381.4 (emmamglass/PATHGENN), a genome-scale metabolic model of Streptococcus pneumoniae TCH8431/19A: 13 reactions and 13 genes.
The model file names no subsystems; reactions are grouped by the subsystem or pathway that their identifiers have in BiGG, VMH, KEGG or MetaCyc, so a group may be only a fragment of its pathway.
Identifiers like nfa:NFA_41970 are KEGG genes, often of other species, which seem to stand in for this genome's matching genes.

1. 3-oxo-5,6-dehydrosuberyl-CoA thiolase, EC 2.3.1.16
   (5Z)-7-carboxy-3-oxohept-5-enoyl-CoA + CoA <-> 5-Carboxy-2-pentenoyl-CoA + Acetyl-CoA  (cytosol)
   Genes: nfa:NFA_41970

2. Acetaldehyde Dehydrogenase (Acetylating), EC 1.2.1.10
   NAD + CoA + Acetaldehyde <-> NADH + Acetyl-CoA + H+  (cytosol)
   Genes: spd:SPD_1834

3. Succinyl-CoA:acetyl-CoA C-acyltransferase, EC 2.3.1.-, 2.3.1.16, 2.3.1.174
   Acetyl-CoA + Succinyl-CoA <-> 3-Oxoadipyl-CoA + CoA  (cytosol)

4. (S)-3-hydroxyacyl-CoA:NAD+ oxidoreductase, EC 1.1.1.157, 1.1.1.35
   (3S)-3-Hydroxyadipyl-CoA + NAD <-> 3-Oxoadipyl-CoA + NADH + H+  (cytosol)

5. 2,3-Dehydroadipyl-Coa Hydratase, EC 4.2.1.17
   (3S)-3-Hydroxyadipyl-CoA <-> H2O + 5-Carboxy-2-pentenoyl-CoA  (cytosol)
   Genes: dex:HWD60_13890

6. 2-(1,2-Epoxy-1,2-Dihydrophenyl)Acetyl-Coa Isomerase, EC 5.3.3.18
   2-Oxepin-2(3H)-ylideneacetyl-CoA -> 2-(1,2-Epoxy-1,2-dihydrophenyl)acetyl-CoA  (cytosol)
   Genes: nfa:NFA_41970

7. Caffeoyl-CoA O-methyltransferase, EC 2.1.1.104
   Caffeoyl-CoA + S-Adenosyl-L-methionine <-> Feruloyl-CoA + S-Adenosyl-homocysteine + H+  (cytosol)
   Genes: cbae:COR50_09245

8. Phenylalanine Transaminase, EC 2.6.1.1, 2.6.1.5, 2.6.1.57
   L-Glutamate + Phenylpyruvate <-> 2-Oxoglutarate + L-Phenylalanine  (cytosol)
   Genes: mdv:C5Q96_00430

9. L-phenylalanine:oxygen oxidoreductase (decarboxylating), EC 1.11.1.21, 1.11.1.7, 1.13.12.9
   O2 + L-Phenylalanine -> H2O + CO2 + 2-Phenylacetamide  (cytosol)

10. 2-phenylacetamide amidohydrolase, EC 3.5.1.4
   2-Phenylacetamide + H2O + H+ <-> PACT + NH3  (cytosol)
   Genes: fbt:D770_25305 or vei:Veis_0353 or lagg:B0E33_10030

11. Phenylacetate-Coa Ligase, EC 6.2.1.30
   CoA + ATP + PACT -> Phenylacetyl-CoA + PPi + AMP + 2 H+  (cytosol)
   Genes: dwd:DSCW_47150 or dov:DSCO28_35770 or dba:Dbac_1405

12. R09840, EC 3.1.2.-
   H2O + Phenylacetyl-CoA -> 2-phenylacetate + CoA + H+  (cytosol)
   Genes: ebt:EBL_c16640

13. Phenylacetyl-Coa:Oxygen Oxidoreductase (1,2-Epoxidizing), EC 1.14.13.149
   NADPH + O2 + H+ + Phenylacetyl-CoA -> H2O + NADP + 2-(1,2-Epoxy-1,2-dihydrophenyl)acetyl-CoA  (cytosol)
   Genes: hqi:H9L05_13835

Subsystem: Phenylalanine metabolism